D-Glutamine and D-glutamate metabolism in Bacteroides ovatus
Subsystem of 1912896.5 (emmamglass/ProbioticsAndWomensHealth), a genome-scale metabolic model of Bacteroides ovatus. It holds 4 reactions and 4 genes.
The model file names no subsystems; reactions are grouped by the subsystem or pathway that their identifiers have in BiGG, VMH, KEGG or MetaCyc, so a group may be only a fragment of its pathway.
Gene identifiers with a prefix, such as boa:Bovatus_02706, appear to be sequence matches in KEGG and can belong to other species.

1. D-Glutamine amidohydrolase, EC 3.5.1.2, 3.5.1.35, 3.5.1.38
   D-Glutamine + H2O -> D-Glutamate + NH3  (cytosol)
   Genes: boa:Bovatus_02706

2. Glutamate Racemase, EC 5.1.1.3
   L-Glutamate <-> D-Glutamate  (cytosol)
   Genes: boa:Bovatus_03828

3. UDP-N-acetylmuramoyl-L-alanine:D-glutamate ligase(ADP-forming), EC 6.3.2.9
   UDP-N-acetylmuramoyl-L-alanine + ATP + D-Glutamate -> UDP-N-acetylmuramoyl-L-alanyl-D-glutamate + ADP + Phosphate + H+  (cytosol)
   Genes: bxy:BXY_27700

4. UDP-N-acetylmuramate:L-alanine ligase (ADP-forming), EC 6.3.2.8
   UDP-MurNAc + ATP + L-Alanine -> UDP-N-acetylmuramoyl-L-alanine + ADP + Phosphate + H+  (cytosol)
   Genes: boa:Bovatus_03582